SRR9275346.asm1 (Gibbons-Lab/2021_microbiome_course_data): Transport, Outer Membrane Porin
Organism: an organism or community that the file does not name
61 reactions and 2 genes.
The model file names no subsystems; reactions are grouped by the subsystem or pathway that their identifiers have in BiGG, VMH, KEGG or MetaCyc, so a group may be only a fragment of its pathway.

1. (R)-Propane-1,2-diol transport via diffusion (extracellular to periplasm) (12PPDRtex)
   (R)-Propane-1,2-diol [extracellular space] ⇌ (R)-Propane-1,2-diol [periplasm]

2. 3AMP transport via diffusion (extracellular to periplasm) (3AMPtex)
   3 AMP [extracellular space] ⇌ 3 AMP [periplasm]

3. 3CMP transport via diffusion (extracellular to periplasm) (3CMPtex)
   3 CMP [extracellular space] ⇌ 3 CMP [periplasm]

4. 3GMP transport via diffusion (extracellular to periplasm) (3GMPtex)
   Guanosine 3 phosphate [extracellular space] ⇌ Guanosine 3 phosphate [periplasm]

5. 3UMP transport via diffusion (extracellular to periplasm) (3UMPtex)
   3 UMP [extracellular space] ⇌ 3 UMP [periplasm]

6. 5-Dehydro-D-gluconate transport via diffusion (extracellular to periplasm) (5DGLCNtex)
   5-Dehydro-D-gluconate [extracellular space] ⇌ 5-Dehydro-D-gluconate [periplasm]

7. 4-aminobutyrate transport via diffusion (extracellular to periplasm) (ABUTtex)
   4-Aminobutanoate [extracellular space] ⇌ 4-Aminobutanoate [periplasm]

8. N-Acetyl-D-glucosamine transport via diffusion (extracellular to periplasm) (ACGAtex)
   N-Acetyl-D-glucosamine [extracellular space] ⇌ N-Acetyl-D-glucosamine [periplasm]

9. Adenine transport via diffusion (extracellular to periplasm) (ADEtex)
   Adenine [extracellular space] ⇌ Adenine [periplasm]

10. L-alanine transport via diffusion (extracellular to periplasm) (ALAtex)
   L-Alanine [extracellular space] ⇌ L-Alanine [periplasm]

11. AMP transport via diffusion (extracellular to periplasm) (AMPtex)
   AMP [extracellular space] ⇌ AMP [periplasm]

12. GlcNAc-anhMurNAc transport via diffusion (extracellular to periplasm) (ANHGMtex)
   N-Acetyl-D-glucosamine(anhydrous)N-Acetylmuramic acid [extracellular space] ⇌ N-Acetyl-D-glucosamine(anhydrous)N-Acetylmuramic acid [periplasm]

13. Beta-alanine transport via diffusion (extracellular to periplasm) (BALAtex)
   Beta-Alanine [extracellular space] ⇌ Beta-Alanine [periplasm]

14. Calcium (Ca+2) transport via diffusion (extracellular to periplasm) (CA2tex), EC 3.6.3.8
   Calcium [extracellular space] ⇌ Calcium [periplasm]

15. Cadmium (Cd+2) transport via diffusion (extracellular to periplasm) (CD2tex)
   Cadmium [extracellular space] ⇌ Cadmium [periplasm]

16. Choline transport via diffusion (extracellular to periplasm) (CHLtex)
   Choline [extracellular space] ⇌ Choline [periplasm]

17. Cellobiose transport transport via diffusion extracellular to periplasm (CLBtex)
   Cellobiose [extracellular space] ⇌ Cellobiose [periplasm]

18. CMP transport via diffusion (extracellular to periplasm) (CMPtex)
   CMP [extracellular space] ⇌ CMP [periplasm]

19. CO2 transport via diffusion (extracellular to periplasm) (CO2tex)
   CO2 [extracellular space] ⇌ CO2 [periplasm]
   Genes: none (spontaneous)

20. D-Alanine transport via diffusion (extracellular to periplasm) (DALAtex)
   D-Alanine [extracellular space] ⇌ D-Alanine [periplasm]

21. D-serine transport via diffusion (extracellular to periplasm) (DSERtex)
   D-Serine [extracellular space] ⇌ D-Serine [periplasm]

22. Ethanolamine transport via diffusion (extracellular) (ETHAtex)
   Ethanolamine [extracellular space] ⇌ Ethanolamine [periplasm]

23. Iron (II) transport via diffusion (extracellular to periplasm) (FE2tex)
   Fe2+ [extracellular space] ⇌ Fe2+ [periplasm]
   Genes: k141_512_45

24. Glycero-3-phosphoethanolamine transport via diffusion (extracellular to periplasm) (G3PEtex)
   Sn-Glycero-3-phosphoethanolamine [extracellular space] ⇌ Sn-Glycero-3-phosphoethanolamine [periplasm]

25. D-gluconate transport via diffusion (extracellular to periplasm) (GLCNtex)
   D-Gluconate [extracellular space] ⇌ D-Gluconate [periplasm]

26. L-glutamine transport via diffusion (extracellular to periplasm) (GLNtex)
   L-Glutamine [extracellular space] ⇌ L-Glutamine [periplasm]

27. Glycerol-2-phosphate transport via diffusion (extracellular to periplasm) (GLYC2Ptex)
   Glycerol 2-phosphate [extracellular space] ⇌ Glycerol 2-phosphate [periplasm]

28. GMP transport via diffusion (extracellular to periplasm) (GMPtex)
   GMP [extracellular space] ⇌ GMP [periplasm]

29. Guanosine transport via diffusion (extracellular to periplasm) (GSNtex)
   Guanosine [extracellular space] ⇌ Guanosine [periplasm]

30. H2O transport via diffusion (extracellular to periplasm) (H2Otex)
   H2O [extracellular space] ⇌ H2O [periplasm]
   Genes: none (spontaneous)

31. Hydrogen transport via diffusion (extracellular to periplasm) (H2tex)
   Hydrogen [extracellular space] ⇌ Hydrogen [periplasm]

32. L-histidine transport via diffusion (extracellular to periplasm) (HIStex)
   L-Histidine [extracellular space] ⇌ L-Histidine [periplasm]

33. L-isoleucine transport via diffusion (extracellular to periplasm) (ILEtex)
   L-Isoleucine [extracellular space] ⇌ L-Isoleucine [periplasm]

34. Methanol transport via diffusion (extracellular to periplasm) (MEOHtex)
   Methanol [extracellular space] ⇌ Methanol [periplasm]
   Genes: none (spontaneous)

35. D-methionine transport via diffusion (extracellular to periplasm) (METDtex)
   D-Methionine [extracellular space] ⇌ D-Methionine [periplasm]

36. L-methionine transport via diffusion (extracellular to periplasm) (METtex)
   L-Methionine [extracellular space] ⇌ L-Methionine [periplasm]

37. Magnesium (Mg+2) transport via diffusion (extracellular to periplasm) (MG2tex)
   Magnesium [extracellular space] ⇌ Magnesium [periplasm]

38. S-methyl-L-methionine transport via diffusion (extracellular to periplasm) (MMETtex)
   S-Methyl-L-methionine [extracellular space] ⇌ S-Methyl-L-methionine [periplasm]

39. Ammonia transport via diffusion (extracellular to periplasm) (NH4tex)
   Ammonium [extracellular space] ⇌ Ammonium [periplasm]
   Genes: none (spontaneous)

40. Nickel transport via diffusion (extracellular to periplasm) (NI2tex)
   Nickel [extracellular space] ⇌ Nickel [periplasm]

41. Nitrite transport via diffusion (extracellular to periplasm) (NO2tex)
   Nitrite [extracellular space] ⇌ Nitrite [periplasm]

42. Oxygen transport via diffusion (extracellular to periplasm) (O2tex)
   O2 [extracellular space] ⇌ O2 [periplasm]
   Genes: none (spontaneous)

43. Phenethylacetaldehyde transport via diffusion (extracellular to periplasm) (PACALDtex)
   Phenylacetaldehyde [extracellular space] ⇌ Phenylacetaldehyde [periplasm]

44. Phenethylamine transport via diffusion (extracellular to periplasm) (PEAMNtex)
   Phenethylamine [extracellular space] ⇌ Phenethylamine [periplasm]

45. Propionate transport via diffusion (PPAtex)
   Propionate (n-C3:0) [extracellular space] ⇌ Propionate (n-C3:0) [periplasm]

46. Phosphonate transport via diffusion (extracellular to periplasm) (PPTtex)
   Phosphonate [extracellular space] ⇌ Phosphonate [periplasm]

47. L-proline transport via diffusion (extracellular to periplasm) (PROtex)
   L-Proline [extracellular space] ⇌ L-Proline [periplasm]

48. Phospho-L-serine transport via diffusion (extracellular to periplasm) (PSERtex)
   O-Phospho-L-serine [extracellular space] ⇌ O-Phospho-L-serine [periplasm]

49. Ribose 5-phosphate transport via diffusion (extracellular to periplasm) (R5Ptex)
   Alpha-D-Ribose 5-phosphate [extracellular space] ⇌ Alpha-D-Ribose 5-phosphate [periplasm]

50. Raffinose transport transport via diffusion extracellular to periplasm (RAFFtex)
   Raffinose [extracellular space] ⇌ Raffinose [periplasm]

51. Shikimate transport via diffusion (extracellular to periplasm) (SKMtex)
   Shikimate [extracellular space] ⇌ Shikimate [periplasm]

52. Sulfite transport via diffusion (extracellular to periplasm) (SO3tex)
   Sulfite [extracellular space] ⇌ Sulfite [periplasm]

53. Sucrose transport transport via diffusion (extracellular to periplasm) (SUCRtex)
   Sucrose [extracellular space] ⇌ Sucrose [periplasm]

54. Sucrose transport via permease (SUCtpp)
   Sucrose [periplasm] → Sucrose [cytosol]
   Genes: k141_711_489

55. Tetrathionate transport via diffusion extracellular to periplasm (TETtex)
   Tetrathionate [extracellular space] ⇌ Tetrathionate [periplasm]

56. Phospho-L-threonine transport via diffusion (extracellular to periplasm) (THRPtex)
   L-Threonine O-3-phosphate [extracellular space] ⇌ L-Threonine O-3-phosphate [periplasm]

57. UDPglucose transport via diffusion (extracellular to periplasm) (UDPGtex)
   UDPglucose [extracellular space] ⇌ UDPglucose [periplasm]

58. Uric acid transport (URATEtex)
   Urate [extracellular space] ⇌ Urate [periplasm]

59. Uracil transport via diffusion (extracellular to periplasm) (URAtex)
   Uracil [extracellular space] ⇌ Uracil [periplasm]

60. L-valine transport via diffusion (extracellular to periplasm) (VALtex)
   L-Valine [extracellular space] ⇌ L-Valine [periplasm]

61. D-xylose transport via diffusion (extracellular to periplasm) (XYLtex)
   D-Xylose [extracellular space] ⇌ D-Xylose [periplasm]